ABC transporters - Cellulomonas sp. C5510
KEGG pathway celc02010
Organism: Cellulomonas sp. C5510 (Prokaryotes > Bacteria > Actinomycetota > Cellulomonas)
The steps and any description are KEGG's general ones. This genome's genes are matched to them by orthology.
Class: Environmental Information Processing > Membrane transport

## Interactions and regulation (reference wiring, genes placed by orthology)
- Key: -> activation, -| inhibition, => induced expression, =| repressed expression, --- binding, -+- dissociation, ..> indirect effect, -/- lost interaction, ... state change.
- Orthophosphate is linked to the complex of pstB + pstA + pstC + pstS/K5O09_01445 [pstS]/K5O09_06970 [pstS] (relation type not given)
- Lipopolysaccharide is linked to the complex of K5O09_03870 [wzt]/K5O09_13355 [wzt] + K5O09_03865 [wzm] (relation type not given)
- Alkanesulfonate is linked to the complex of K5O09_06490 [ssuB] + K5O09_06480 [ssuC] + K5O09_06485 [ssuA] (relation type not given)
- Thiamine is linked to the complex of K5O09_17625 [thiQ] + K5O09_17630 [thiP] + K5O09_17635 [thiB] (relation type not given)
- Molybdate is linked to the complex of K5O09_13875 [modC] + K5O09_13880 [modB] + modA (relation type not given)
- L-Glutamate is linked to the complex of K5O09_11580 [gluA] + K5O09_11595 [gluD] + K5O09_11590 [gluC] + K5O09_11585 [gluB] (relation type not given)
- Maltose/Maltodextrin is linked to ugpC/K5O09_09875 [msmX] (relation type not given)
- Betaine/Choline/L-Proline is linked to the complex of K5O09_13095 [proV] + K5O09_13100 [proW] (relation type not given)
- Betaine/Choline/L-Proline is linked to the complex of K5O09_06245 [opuA] + K5O09_06235 [opuBD]/K5O09_06240 [opuBD] (relation type not given)
- Galactose oligosaccharide/Cyclomaltodextrin/Maltodextrin is linked to the complex of ugpC/K5O09_09875 [msmX] + K5O09_12135 [ganQ] (relation type not given)
- L-Valine/L-Leucine/L-Isoleucine is linked to the complex of K5O09_10555 [livF] + K5O09_10550 [livG] + K5O09_10545 [livM] + K5O09_10540 [livH] + K5O09_10565 [livK] (relation type not given)
- Melibiose/Raffinose/Isomaltotriose is linked to the complex of ugpC/K5O09_09875 [msmX] + K5O09_00195 [msmG] group (K5O09_00195 [msmG], K5O09_00770 [msmG], K5O09_04990 [msmG], K5O09_16150 [msmG], K5O09_16615 [msmG], K5O09_18180 [msmG]) + K5O09_00190 [msmF] group (K5O09_00190 [msmF], K5O09_00765 [msmF], K5O09_04985 [msmF], K5O09_16145 [msmF], K5O09_16610 [msmF], K5O09_18185 [msmF]) + K5O09_00185 [msmE] group (K5O09_00185 [msmE], K5O09_04980 [msmE], K5O09_16140 [msmE], K5O09_18190 [msmE]) (relation type not given)
- Lactose/L-Arabinose is linked to the complex of K5O09_03485 [lacG]/K5O09_16820 [lacG] + K5O09_03480 [lacF]/K5O09_16815 [lacF] + K5O09_03475 [lacE]/K5O09_16810 [lacE] (relation type not given)
- Mannitol/D-Sorbitol is linked to ugpC/K5O09_09875 [msmX] (relation type not given)
- D-Methionine is linked to the complex of K5O09_01000 [metN] + K5O09_00995 [metI] + K5O09_01005 [metQ] (relation type not given)
- Sucrose/Maltose/alpha,alpha-Trehalose is linked to the complex of K5O09_17145 [aglE] + ugpC/K5O09_09875 [msmX] + K5O09_17135 [aglG] + K5O09_17140 [aglF] (relation type not given)
- Oligopeptide is linked to the complex of K5O09_16030 [oppC] + K5O09_16025 [oppB] + K5O09_16015 [oppA] (relation type not given)
- alpha,alpha-Trehalose/Maltose is linked to the complex of K5O09_04190 [thuG] + K5O09_04185 [thuF] + K5O09_04180 [thuE] (relation type not given)
- Glutathione is linked to K5O09_04255 [gsiB] (relation type not given)
- Cellobiose is linked to the complex of ugpC/K5O09_09875 [msmX] + K5O09_03335 [cebG]/K5O09_13470 [cebG] + K5O09_03330 [cebF]/K5O09_13465 [cebF] + K5O09_03325 [cebE]/K5O09_13460 [cebE] (relation type not given)
- alpha-1,5-L-Arabinobiose/alpha-1,5-L-Arabinotriose/alpha-1,5-L-Arabinotetraose is linked to ugpC/K5O09_09875 [msmX] (relation type not given)
- Chitobiose is linked to the complex of K5O09_06095 [dasC] + K5O09_06090 [dasB] + K5O09_06085 [dasA] + ugpC/K5O09_09875 [msmX] (relation type not given)
- Coelichelin/Fe-enterobactin is linked to the complex of K5O09_16085 [fagD] + K5O09_16080 [fepD] + K5O09_16070 [fepC] + K5O09_16075 [fepG] (relation type not given)
- Fe(III)hydroxamate is linked to the complex of K5O09_09455 [fhuD] + K5O09_09460 [fhuB] + K5O09_09450 [fhuC] (relation type not given)
- D-Glucose/D-Mannose is linked to ugpC/K5O09_09875 [msmX] (relation type not given)
- Adenosine/Inosine/Uridine is linked to the complex of K5O09_04450 [bmpA] + K5O09_04465 [nupC] + K5O09_04455 [nupA] + K5O09_04460 [nupB] (relation type not given)
- Zinc cation is linked to the complex of K5O09_12185 [znuC] + K5O09_12190 [znuB] + K5O09_04745 [znuA]/K5O09_12180 [znuA] (relation type not given)
- L-Arabinose is linked to the complex of K5O09_00155 [araG] + K5O09_00160 [araH] + K5O09_00150 [araF] (relation type not given)
- D-Xylose is linked to K5O09_14345 [xylG]/K5O09_16520 [xylG] (relation type not given)
- AI-2/D-Ribose/D-Xylose is linked to the complex of K5O09_00795 [rbsA] group (K5O09_00795 [rbsA], K5O09_03075 [rbsA], K5O09_03275 [rbsA], K5O09_09065 [rbsA]) + K5O09_03085 [rbsC] group (K5O09_03085 [rbsC], K5O09_03280 [rbsC], K5O09_09070 [rbsC], K5O09_16665 [rbsC]) + K5O09_00790 [rbsB] group (K5O09_00790 [rbsB], K5O09_03080 [rbsB], K5O09_03270 [rbsB], K5O09_09075 [rbsB]) (relation type not given)
- Biotin is linked to the complex of K5O09_10935 [bioN] + K5O09_10930 [bioM] (relation type not given)
- Xylitol is linked to K5O09_00800 [xltB] (relation type not given)
- Biotin is linked to K5O09_05315 [ecfT] (relation type not given)
- sn-Glycerol 3-phosphate is linked to the complex of K5O09_03420 [ugpE]/K5O09_09900 [ugpE]/K5O09_11680 [ugpE] + K5O09_03425 [ugpA]/K5O09_11685 [ugpA] + K5O09_03415 [ugpB]/K5O09_11675 [ugpB] (relation type not given)

## Genes
- K5O09_06485: aliphatic sulfonate ABC transporter substrate-binding protein [K15553]
- K5O09_06480: ABC transporter permease [K15554]
- K5O09_06490: ABC transporter ATP-binding protein [K15555; EC 7.6.2.14]
- modA (K5O09_13885): molybdate ABC transporter substrate-binding protein [K02020]
- K5O09_13880: ABC transporter permease [K02018]
- K5O09_13875: ATP-binding cassette domain-containing protein [K02017; EC 7.3.2.5]
- K5O09_17635: thiamine ABC transporter substrate-binding protein [K02064]
- K5O09_17630: iron ABC transporter permease [K02063]
- K5O09_17625: ABC transporter ATP-binding protein [K02062; EC 7.6.2.15]
- K5O09_13100: proline/glycine betaine ABC transporter permease [K02001]
- K5O09_13095: glycine betaine/L-proline ABC transporter ATP-binding protein [K02000; EC 7.6.2.9]
- K5O09_06235: ABC transporter permease [K05846]
- K5O09_06240: ABC transporter permease subunit [K05846]
- K5O09_06245: ATP-binding cassette domain-containing protein [K05847; EC 7.6.2.9]
- ugpC (K5O09_02465): sn-glycerol-3-phosphate ABC transporter ATP-binding protein UgpC [K10112; EC 7.5.2.-]
- ugpC (K5O09_04195): sn-glycerol-3-phosphate ABC transporter ATP-binding protein UgpC [K10112; EC 7.5.2.-]
- K5O09_09875: ABC transporter ATP-binding protein [K10112; EC 7.5.2.-]
- K5O09_12135: sugar ABC transporter permease [K15772]
- K5O09_00185: extracellular solute-binding protein [K10117]
- K5O09_04980: extracellular solute-binding protein [K10117]
- K5O09_16140: extracellular solute-binding protein [K10117]
- K5O09_18190: extracellular solute-binding protein [K10117]
- K5O09_00190: sugar ABC transporter permease [K10118]
- K5O09_00765: sugar ABC transporter permease [K10118]
- K5O09_04985: sugar ABC transporter permease [K10118]
- K5O09_16145: sugar ABC transporter permease [K10118]
- K5O09_16610: sugar ABC transporter permease [K10118]
- K5O09_18185: sugar ABC transporter permease [K10118]
- K5O09_00195: carbohydrate ABC transporter permease [K10119]
- K5O09_00770: carbohydrate ABC transporter permease [K10119]
- K5O09_04990: carbohydrate ABC transporter permease [K10119]
- K5O09_16150: carbohydrate ABC transporter permease [K10119]
- K5O09_16615: carbohydrate ABC transporter permease [K10119]
- K5O09_18180: carbohydrate ABC transporter permease [K10119]
- K5O09_03475: extracellular solute-binding protein [K10188]
- K5O09_16810: sugar ABC transporter substrate-binding protein [K10188]
- K5O09_03480: sugar ABC transporter permease [K10189]
- K5O09_16815: sugar ABC transporter permease [K10189]
- K5O09_03485: carbohydrate ABC transporter permease [K10190]
- K5O09_16820: carbohydrate ABC transporter permease [K10190]
- K5O09_17145: ABC transporter substrate-binding protein [K10232]
- K5O09_17140: sugar ABC transporter permease [K10233]
- K5O09_17135: carbohydrate ABC transporter permease [K10234]
- K5O09_04180: extracellular solute-binding protein [K10236]
- K5O09_04185: sugar ABC transporter permease [K10237]
- K5O09_04190: carbohydrate ABC transporter permease [K10238]
- K5O09_03325: extracellular solute-binding protein [K10240]
- K5O09_13460: ABC transporter substrate-binding protein [K10240]
- K5O09_03330: sugar ABC transporter permease [K10241]
- K5O09_13465: sugar ABC transporter permease [K10241]
- K5O09_03335: carbohydrate ABC transporter permease [K10242]
- K5O09_13470: carbohydrate ABC transporter permease [K10242]
- K5O09_06085: extracellular solute-binding protein [K17329]
- K5O09_06090: sugar ABC transporter permease [K17330]
- K5O09_06095: carbohydrate ABC transporter permease [K17331]
- K5O09_01690: sugar-binding protein [K10546]
- K5O09_02885: sugar-binding protein [K10546]
- K5O09_16535: sugar-binding protein [K10546]
- K5O09_01700: sugar ABC transporter permease [K10547]
- K5O09_16530: sugar ABC transporter permease [K10547]
- K5O09_01695: ATP-binding cassette domain-containing protein [K10548; EC 7.5.2.-]
- K5O09_16525: sugar ABC transporter ATP-binding protein [K10548; EC 7.5.2.-]
- K5O09_04450: BMP family ABC transporter substrate-binding protein [K07335]
- K5O09_04460: ABC transporter permease [K23535]
- K5O09_04465: ABC transporter permease [K23536]
- K5O09_04455: ABC transporter ATP-binding protein [K23537]
- K5O09_00790: substrate-binding domain-containing protein [K10439]
- K5O09_03080: substrate-binding domain-containing protein [K10439]
- K5O09_03270: substrate-binding domain-containing protein [K10439]
- K5O09_09075: substrate-binding domain-containing protein [K10439]
- K5O09_03085: ABC transporter permease [K10440]
- K5O09_03280: ABC transporter permease [K10440]
- K5O09_09070: ABC transporter permease [K10440]
- K5O09_16665: ATP-binding cassette domain-containing protein [K10440]
- K5O09_00795: sugar ABC transporter ATP-binding protein [K10441; EC 7.5.2.7]
- K5O09_03075: sugar ABC transporter ATP-binding protein [K10441; EC 7.5.2.7]
- K5O09_03275: sugar ABC transporter ATP-binding protein [K10441; EC 7.5.2.7]
- K5O09_09065: sugar ABC transporter ATP-binding protein [K10441; EC 7.5.2.7]
- K5O09_00150: substrate-binding domain-containing protein [K10537]
- K5O09_00160: ABC transporter permease [K10538]
- K5O09_00155: sugar ABC transporter ATP-binding protein [K10539; EC 7.5.2.12]
- K5O09_14345: ATP-binding cassette domain-containing protein [K10545; EC 7.5.2.10]
- K5O09_16520: ATP-binding cassette domain-containing protein [K10545; EC 7.5.2.10]
- K5O09_00800: ABC transporter permease [K17206]
- K5O09_03415: extracellular solute-binding protein [K05813]
- K5O09_11675: ABC transporter substrate-binding protein [K05813]
- K5O09_03425: sugar ABC transporter permease [K05814]
- K5O09_11685: sugar ABC transporter permease [K05814]
- K5O09_03420: carbohydrate ABC transporter permease [K05815]
- K5O09_09900: carbohydrate ABC transporter permease [K05815]
- K5O09_11680: carbohydrate ABC transporter permease [K05815]
- K5O09_01445: PstS family phosphate ABC transporter substrate-binding protein [K02040]
- pstS (K5O09_02405): phosphate ABC transporter substrate-binding protein PstS [K02040]
- K5O09_06970: phosphate ABC transporter substrate-binding protein PstS [K02040]
- pstC (K5O09_01450): phosphate ABC transporter permease subunit PstC [K02037]
- pstC (K5O09_02410): phosphate ABC transporter permease subunit PstC [K02037]
- pstC (K5O09_06960): phosphate ABC transporter permease subunit PstC [K02037]
- pstA (K5O09_01455): phosphate ABC transporter permease PstA [K02038]
- pstA (K5O09_02415): phosphate ABC transporter permease PstA [K02038]
- pstA (K5O09_06965): phosphate ABC transporter permease PstA [K02038]
- pstB (K5O09_01460): phosphate ABC transporter ATP-binding protein PstB [K02036; EC 7.3.2.1]
- pstB (K5O09_02420): phosphate ABC transporter ATP-binding protein PstB [K02036; EC 7.3.2.1]
- pstB (K5O09_07005): phosphate ABC transporter ATP-binding protein PstB [K02036; EC 7.3.2.1]
- K5O09_11585: glutamate ABC transporter substrate-binding protein [K10005]
- K5O09_11590: amino acid ABC transporter permease [K10006]
- K5O09_11595: amino acid ABC transporter permease [K10007]
- K5O09_11580: amino acid ABC transporter ATP-binding protein [K10008; EC 7.4.2.1]
- K5O09_10565: ABC transporter substrate-binding protein [K01999]
- K5O09_10540: branched-chain amino acid ABC transporter permease [K01997]
- K5O09_10545: branched-chain amino acid ABC transporter permease [K01998]
- K5O09_10550: ABC transporter ATP-binding protein [K01995]
- K5O09_10555: ABC transporter ATP-binding protein [K01996]
- K5O09_01005: methionine ABC transporter substrate-binding protein [K02073]
- K5O09_00995: ABC transporter permease [K02072]
- K5O09_01000: ATP-binding cassette domain-containing protein [K02071]
- K5O09_16015: ABC transporter substrate-binding protein [K15580]
- K5O09_16025: ABC transporter permease [K15581]
- K5O09_16030: ABC transporter permease [K15582]
- K5O09_04255: ABC transporter family substrate-binding protein [K13889]
- K5O09_16085: iron-siderophore ABC transporter substrate-binding protein [K25286]
- K5O09_16080: iron chelate uptake ABC transporter family permease subunit [K23186]
- K5O09_16075: iron chelate uptake ABC transporter family permease subunit [K23187]
- K5O09_16070: ABC transporter ATP-binding protein [K23188; EC 7.2.2.17, 7.2.2.-]
- K5O09_09455: iron-siderophore ABC transporter substrate-binding protein [K23227]
- K5O09_09460: iron ABC transporter permease [K23228]
- K5O09_09450: ABC transporter ATP-binding protein [K10829; EC 7.2.2.16]
- K5O09_04745: metal ABC transporter substrate-binding protein [K09815]
- K5O09_12180: metal ABC transporter substrate-binding protein [K09815]
- K5O09_12190: metal ABC transporter permease [K09816]
- K5O09_12185: ABC transporter ATP-binding protein [K09817; EC 7.2.2.20]
- K5O09_10935: energy-coupling factor transporter transmembrane protein EcfT [K16783]
- K5O09_10930: energy-coupling factor ABC transporter ATP-binding protein [K16784; EC 7.6.2.-]
- K5O09_05315: energy-coupling factor transporter transmembrane protein EcfT [K16785]
- K5O09_03865: ABC transporter permease [K09690]
- K5O09_03870: ATP-binding cassette domain-containing protein [K09691; EC 7.5.2.14]
- K5O09_13355: ABC transporter ATP-binding protein [K09691; EC 7.5.2.14]
- ftsX (K5O09_12765): permease-like cell division protein FtsX [K09811]
- ftsE (K5O09_12770): cell division ATP-binding protein FtsE [K09812]
- K5O09_09425: ABC transporter ATP-binding protein/permease [K18887]
- K5O09_10845: ABC transporter ATP-binding protein/permease [K18887]
- K5O09_09430: ABC transporter ATP-binding protein/permease [K18888]
- K5O09_10840: ABC transporter ATP-binding protein/permease [K18888]
- cydC (K5O09_05745): thiol reductant ABC exporter subunit CydC [K16012]
- cydD (K5O09_05750): thiol reductant ABC exporter subunit CydD [K16013]
- K5O09_00480: ATP-binding cassette domain-containing protein [K18230]
- K5O09_06165: ATP-binding cassette domain-containing protein [K18230]
